Generic genome-scale metabolic model of Homo sapiens (WalhoutLab/eFPA): Peptide metabolism
Organism: Homo sapiens
242 reactions.

reaction | equation | compartment | EC | gene rule | PMID
Metabolism (Formation/Degradation) of AlaArgCys | 2 H2O + Alanyl-Arginyl-Cysteine <=> alanine + arginine + cysteine | cytosol | - | - | -
Metabolism (Formation/Degradation) of AlaArgGly | 2 H2O + Alanyl-Arginyl-Glycine <=> alanine + arginine + glycine | cytosol | - | - | -
Metabolism (Formation/Degradation) of AlaAsnLeu | 2 H2O + Alanyl-Asparaginyl-Leucine <=> alanine + asparagine + leucine | cytosol | - | - | -
Metabolism (Formation/Degradation) of AlaGlyLys | 2 H2O + Alanyl-Glycyl-Lysine <=> alanine + glycine + lysine | cytosol | - | - | -
Metabolism (Formation/Degradation) of AlaHisAla | 2 H2O + Alanyl-Histidyl-Alanine <=> 2 alanine + histidine | cytosol | - | - | -
Metabolism (Formation/Degradation) of AlaLysThr | 2 H2O + Alanyl-Lysine-Threonine <=> alanine + lysine + threonine | cytosol | - | - | -
Metabolism (Formation/Degradation) of ArgAlaPhe | 2 H2O + Arginyl-Alanine-Phenylalanine <=> alanine + arginine + phenylalanine | cytosol | - | - | -
Metabolism (Formation/Degradation) of ArgAlaThr | 2 H2O + Arginyl-Alanyl-Threonine <=> alanine + arginine + threonine | cytosol | - | - | -
Metabolism (Formation/Degradation) of AspAlaArg | 2 H2O + Asparaginyl-Alanyl-Arginine <=> alanine + arginine + aspartate | cytosol | - | - | -
Metabolism (Formation/Degradation) of GluTrpAla | 2 H2O + Glutamyl-Tryptophanyl-Alanine <=> alanine + glutamate + tryptophan | cytosol | - | - | -
Metabolism (Formation/Degradation) of HisGlnAla | 2 H2O + Histidyl-Glutaminyl-Alanine <=> alanine + glutamine + histidine | cytosol | - | - | -
Metabolism (Formation/Degradation) of HisLysAla | 2 H2O + Histidyl-Lysyl-Alanine <=> alanine + histidine + lysine | cytosol | - | - | -
Metabolism (Formation/Degradation) of LeuAlaArg | 2 H2O + Leucyl-Alanyl-Arginine <=> alanine + arginine + leucine | cytosol | - | - | -
Metabolism (Formation/Degradation) of PheLysAla | 2 H2O + Phenylalanyl-Lysyl-Alanine <=> alanine + lysine + phenylalanine | cytosol | - | - | -
Metabolism (Formation/Degradation) of SerArgAla | 2 H2O + Seryl-Arginyl-Alanine <=> alanine + arginine + serine | cytosol | - | - | -
Metabolism (Formation/Degradation) of TrpAlaPro | 2 H2O + Tryptophanyl-Alanyl-Proline <=> alanine + proline + tryptophan | cytosol | - | - | -
Metabolism (Formation/Degradation) of TrpArgAla | 2 H2O + Tryptophanyl-Arginyl-Alanine <=> alanine + arginine + tryptophan | cytosol | - | - | -
Metabolism (Formation/Degradation) of TyrAla | H2O + Tyrosyl-Alanine <=> alanine + tyrosine | cytosol | - | - | -
Metabolism (Formation/Degradation) of TyrAlaPhe | 2 H2O + Tyrosyl-Alaninyl-Phenylalanine <=> alanine + phenylalanine + tyrosine | cytosol | - | - | -
Metabolism (Formation/Degradation) of ArgLeuPhe | 2 H2O + Arginyl-Leucyl-Phenylalanine <=> arginine + leucine + phenylalanine | cytosol | - | - | -
Metabolism (Formation/Degradation) of ArgAlaAla | arginine + D-Alanyl-D-Alanine <=> H2O + Arginyl-Alanyl-Alanine | cytosol | - | - | -
Metabolism (Formation/Degradation) of ArgArg | H2O + Arginyl-Arginine <=> 2 arginine | cytosol | - | - | -
Metabolism (Formation/Degradation) of ArgArgLys | 2 H2O + Arginyl-Arginyl-Lysine <=> 2 arginine + lysine | cytosol | - | - | -
Metabolism (Formation/Degradation) of ArgArgMet | 2 H2O + Arginyl-Arginyl-Metheonine <=> 2 arginine + methionine | cytosol | - | - | -
Metabolism (Formation/Degradation) of ArgCysGly | 2 H2O + Arginyl-Cystinyl-Glycine <=> arginine + cysteine + glycine | cytosol | - | - | -
Metabolism (Formation/Degradation) of ArgCysSer | 2 H2O + Arginyl-Cystinyl-Serine <=> arginine + cysteine + serine | cytosol | - | - | -
Metabolism (Formation/Degradation) of ArgGluGlu | 2 H2O + Arginyl-Glutamyl-Glutamate <=> arginine + 2 glutamate | cytosol | - | - | -
Metabolism (Formation/Degradation) of ArgGluPro | 2 H2O + Arginyl-Glutamyl-Proline <=> arginine + glutamate + proline | cytosol | - | - | -
Metabolism (Formation/Degradation) of ArgGlyGly | arginine + Glycyl-Glycine <=> H2O + Arginyl-Glycyl-Glycine | cytosol | - | - | -
Metabolism (Formation/Degradation) of ArgHisThr | 2 H2O + Arginyl-Histidyl-Threonine <=> arginine + histidine + threonine | cytosol | - | - | -
Metabolism (Formation/Degradation) of ArgLysAsp | 2 H2O + Arginyl-Lysyl-Aspartate <=> arginine + aspartate + lysine | cytosol | - | - | -
Metabolism (Formation/Degradation) of ArgPheArg | 2 H2O + Arginyl-Phenylalanine-Arginine <=> 2 arginine + phenylalanine | cytosol | - | - | -
Metabolism (Formation/Degradation) of ArgProMet | 2 H2O + Arginyl-Prolyl-Methionine <=> arginine + methionine + proline | cytosol | - | - | -
Metabolism (Formation/Degradation) of ArgProThr | 2 H2O + Arginyl-Prolyl-Threonine <=> arginine + proline + threonine | cytosol | - | - | -
Metabolism (Formation/Degradation) of ArgSerSer | 2 H2O + Arginyl-Seryl-Serine <=> arginine + 2 serine | cytosol | - | - | -
Metabolism (Formation/Degradation) of ArgtyrVal | 2 H2O + Argtyrval <=> arginine + tyrosine + valine | cytosol | - | - | -
Metabolism (Formation/Degradation) of ArgValCys | 2 H2O + Arginyl-Valyl-Cysteine <=> arginine + cysteine + valine | cytosol | - | - | -
Metabolism (Formation/Degradation) of ArgValTrp | 2 H2O + Arginyl-Valyl-Tryptophan <=> arginine + tryptophan + valine | cytosol | - | - | -
Metabolism (Formation/Degradation) of AsnAsnArg | 2 H2O + Asparaginyl-Asparaginyl-Arginine <=> arginine + 2 asparagine | cytosol | - | - | -
Metabolism (Formation/Degradation) of GluArgLeu | 2 H2O + Glutaminyl-Arginyl-Leucine <=> arginine + glutamate + leucine | cytosol | - | - | -
Metabolism (Formation/Degradation) of HisArgCys | 2 H2O + Histidyl-Arginyl-Cysteine <=> arginine + cysteine + histidine | cytosol | - | - | -
Metabolism (Formation/Degradation) of HisArgSer | 2 H2O + Histidyl-Arginyl-Serine <=> arginine + histidine + serine | cytosol | - | - | -
Metabolism (Formation/Degradation) of HisPheArg | 2 H2O + Histidyl-Phenylalanyl-Arginine <=> arginine + histidine + phenylalanine | cytosol | - | - | -
Metabolism (Formation/Degradation) of IleArgIle | 2 H2O + Isoleucyl-Arginyl-Isoleucine <=> arginine + 2 isoleucine | cytosol | - | - | -
Metabolism (Formation/Degradation) of IleGlyArg | 2 H2O + Isolecyl-Glycyl-Arginine <=> arginine + glycine + isoleucine | cytosol | - | - | -
Metabolism (Formation/Degradation) of IleSerArg | 2 H2O + Isolecyl-Seryl-Arginine <=> arginine + isoleucine + serine | cytosol | - | - | -
Metabolism (Formation/Degradation) of LeuProArg | 2 H2O + Leucyl-Prolyl-Arginine <=> arginine + leucine + proline | cytosol | - | - | -
Metabolism (Formation/Degradation) of LeuTrpArg | 2 H2O + Leucyl-Tryptophanyl-Arginine <=> arginine + leucine + tryptophan | cytosol | - | - | -
Metabolism (Formation/Degradation) of LysArgLeu | H+ + 2 H2O + Lysyl-Arginyl-Leucine <=> arginine + leucine + lysine | cytosol | - | - | -
Metabolism (Formation/Degradation) of LysTrpArg | 2 H2O + Lysyl-Tryptophanyl-Arginine <=> arginine + lysine + tryptophan | cytosol | - | - | -
Metabolism (Formation/Degradation) of MetArgLeu | 2 H2O + Methionyl-Arginyl-Leucine <=> arginine + leucine + methionine | cytosol | - | - | -
Metabolism (Formation/Degradation) of MetGlyArg | 2 H2O + Methionyl-Glycyl-Arginine <=> arginine + glycine + methionine | cytosol | - | - | -
Metabolism (Formation/Degradation) of MetPheArg | 2 H2O + Methionyl-Phenylalanyl-Arginine <=> arginine + methionine + phenylalanine | cytosol | - | - | -
Metabolism (Formation/Degradation) of PheProArg | 2 H2O + Phenylalanyl-Prolyl-Arginine <=> arginine + phenylalanine + proline | cytosol | - | - | -
Metabolism (Formation/Degradation) of ProArgAsp | 2 H2O + Prolyl-Arginyl-Aspartate <=> arginine + aspartate + proline | cytosol | - | - | -
Metabolism (Formation/Degradation) of ProArgCys | 2 H2O + Prolyl-Arginyl-Cysteine <=> arginine + cysteine + proline | cytosol | - | - | -
Metabolism (Formation/Degradation) of ProLeuArg | 2 H2O + Prolyl-Leucyl-Arginine <=> arginine + leucine + proline | cytosol | - | - | -
Metabolism (Formation/Degradation) of ProProArg | 2 H2O + Prolyl-Prolyl-Arginine <=> arginine + 2 proline | cytosol | - | - | -
Metabolism (Formation/Degradation) of SerArgTrp | 2 H2O + Seryl-Arginyl-Tryptophan <=> arginine + serine + tryptophan | cytosol | - | - | -
Metabolism (Formation/Degradation) of SerCysArg | 2 H2O + Seryl-Cysteinyl-Arginine <=> arginine + cysteine + serine | cytosol | - | - | -
Metabolism (Formation/Degradation) of ThrArgtyr | 2 H2O + Threonyl-Arginyl-Tyrosine <=> arginine + threonine + tyrosine | cytosol | - | - | -
Metabolism (Formation/Degradation) of ThrIleArg | 2 H2O + Threonyl-Isoleucyl-Arginine <=> arginine + isoleucine + threonine | cytosol | - | - | -
Metabolism (Formation/Degradation) of ThrMetArg | 2 H2O + Threonyl-Methionyl-Arginine <=> arginine + methionine + threonine | cytosol | - | - | -
Metabolism (Formation/Degradation) of ThrPheArg | 2 H2O + Threonyl-Phenylalanyl-Arginine <=> arginine + phenylalanine + threonine | cytosol | - | - | -
Metabolism (Formation/Degradation) of ThrSerArg | 2 H2O + Threonyl-Seryl-Arginine <=> arginine + serine + threonine | cytosol | - | - | -
Metabolism (Formation/Degradation) of ThrThrArg | 2 H2O + Threonyl-Threonyl-Arginine <=> arginine + 2 threonine | cytosol | - | - | -
Metabolism (Formation/Degradation) of TrpMetArg | 2 H2O + Tryptophanyl-Methionyl-Arginine <=> arginine + methionine + tryptophan | cytosol | - | - | -
Metabolism (Formation/Degradation) of TyrArgGlu | 2 H2O + Tyrosyl-Arginyl-Glutamate <=> arginine + glutamate + tyrosine | cytosol | - | - | -
Metabolism (Formation/Degradation) of TyrArgSer | 2 H2O + Tyrosyl-Arginyl-Serine <=> arginine + serine + tyrosine | cytosol | - | - | -
Metabolism (Formation/Degradation) of TyrAspArg | 2 H2O + Tyrosyl-Aspartyl-Arginine <=> arginine + aspartate + tyrosine | cytosol | - | - | -
Metabolism (Formation/Degradation) of TyrLeuArg | 2 H2O + Tyrosyl-Leucyl-Arginine <=> arginine + leucine + tyrosine | cytosol | - | - | -
Metabolism (Formation/Degradation) of ValArgGly | 2 H2O + Valyl-Arginyl-Glycine <=> arginine + glycine + valine | cytosol | - | - | -
Metabolism (Formation/Degradation) of ValPheArg | 2 H2O + Valyl-Phenylalanyl-Arginine <=> arginine + phenylalanine + valine | cytosol | - | - | -
Metabolism (Formation/Degradation) of ValSerArg | 2 H2O + Valyl-Seryl-Arginine <=> arginine + serine + valine | cytosol | - | - | -
Metabolism (Formation/Degradation) of CysSerMet | 2 H2O + Cystyl-Seryl-Methionine <=> cysteine + methionine + serine | cytosol | - | - | -
Metabolism (Formation/Degradation) of AsnCysCys | 2 H2O + Asparaginyl-Cysteinyl-Cysteine <=> asparagine + 2 cysteine | cytosol | - | - | -
Metabolism (Formation/Degradation) of AsnMetPro | 2 H2O + Asparaginyl-Methionyl-Proline <=> asparagine + methionine + proline | cytosol | - | - | -
Metabolism (Formation/Degradation) of AsnPheAsp | 2 H2O + Asparaginyl-Phenylalanyl-Aspartate <=> asparagine + aspartate + phenylalanine | cytosol | - | - | -
Metabolism (Formation/Degradation) of AsnPheCys | 2 H2O + Asparaginyl-Phenylalanyl-Cysteine <=> asparagine + cysteine + phenylalanine | cytosol | - | - | -
Metabolism (Formation/Degradation) of AsntyrGly | 2 H2O + Asparaginyl-Tyrosyl-Glycine <=> asparagine + glycine + tyrosine | cytosol | - | - | -
Metabolism (Formation/Degradation) of AsntyrPhe | 2 H2O + Asparaginyl-Tyrosyl-Phenylalanine <=> asparagine + phenylalanine + tyrosine | cytosol | - | - | -
Metabolism (Formation/Degradation) of AsntyrThr | 2 H2O + Asparaginyl-Tyrosyl-Threonine <=> asparagine + threonine + tyrosine | cytosol | - | - | -
Metabolism (Formation/Degradation) of AspAsnGlu | 2 H2O + Aspartyl-Asparaginyl-Glutamate <=> asparagine + aspartate + glutamate | cytosol | - | - | -
Metabolism (Formation/Degradation) of AspValAsn | 2 H2O + Aspartyl-Valyl-Asparagine <=> asparagine + aspartate + valine | cytosol | - | - | -
Metabolism (Formation/Degradation) of CysAsnMet | 2 H2O + Cystyl-Asparaginyl-Methionine <=> asparagine + cysteine + methionine | cytosol | - | - | -
Metabolism (Formation/Degradation) of CystyrAsn | 2 H2O + Cystyl-Tyrosyl-Asparagine <=> asparagine + cysteine + tyrosine | cytosol | - | - | -
Metabolism (Formation/Degradation) of GlnAsnGln | 2 H2O + Glutaminyl-Asparaginyl-Glutamine <=> asparagine + 2 glutamine | cytosol | - | - | -
Metabolism (Formation/Degradation) of GluAsnLeu | 2 H2O + Glutaminyl-Asparaginyl-Leucine <=> asparagine + glutamate + leucine | cytosol | - | - | -
Metabolism (Formation/Degradation) of GlyHisAsn | 2 H2O + Glycyl-Histidyl-Asparagine <=> asparagine + glycine + histidine | cytosol | - | - | -
Metabolism (Formation/Degradation) of IleAsnHis | 2 H2O + Isoleucyl-Asparaginyl-Histidine <=> asparagine + histidine + isoleucine | cytosol | - | - | -
Metabolism (Formation/Degradation) of LeuAsnAsp | 2 H2O + Leucyl-Asparaginyl-Aspartate <=> asparagine + aspartate + leucine | cytosol | - | - | -
Metabolism (Formation/Degradation) of MetAsntyr | 2 H2O + Methionyl-Asparaginyl-Tyrosine <=> asparagine + methionine + tyrosine | cytosol | - | - | -
Metabolism (Formation/Degradation) of PheAsnMet | 2 H2O + Phenylalanyl-Asparaginyl-Methionine <=> asparagine + methionine + phenylalanine | cytosol | - | - | -
Metabolism (Formation/Degradation) of PhePheAsn | 2 H2O + Phenylalanyl-Phenylalaninyl-Asparagine <=> asparagine + 2 phenylalanine | cytosol | - | - | -
Metabolism (Formation/Degradation) of ProAsnCys | 2 H2O + Prolyl-Asparaginyl-Cysteine <=> asparagine + cysteine + proline | cytosol | - | - | -
Metabolism (Formation/Degradation) of ThrAsntyr | 2 H2O + Threonyl-Asparaginyl-Tyrosine <=> asparagine + threonine + tyrosine | cytosol | - | - | -
Metabolism (Formation/Degradation) of ValHisAsn | 2 H2O + Valyl-Histidyl-Asparagine <=> asparagine + histidine + valine | cytosol | - | - | -
Metabolism (Formation/Degradation) of AspHisCys | 2 H2O + Aspartyl-Histidyl-Cysteine <=> aspartate + cysteine + histidine | cytosol | - | - | -
Metabolism (Formation/Degradation) of AspGlu | H2O + Aspartyl-Glutamate <=> aspartate + glutamate | cytosol | - | - | -
Metabolism (Formation/Degradation) of AspGluPro | 2 H2O + Aspartyl-Glutamyl-Proline <=> aspartate + glutamate + proline | cytosol | - | - | -
Metabolism (Formation/Degradation) of AspGluTrp | 2 H2O + Aspartyl-Glutamyl-Tryptophan <=> aspartate + glutamate + tryptophan | cytosol | - | - | -
Metabolism (Formation/Degradation) of AspHisPro | 2 H2O + Aspartyl-Histidyl-Proline <=> aspartate + histidine + proline | cytosol | - | - | -
Metabolism (Formation/Degradation) of AspLysGlu | 2 H2O + Aspartyl-Lysyl-Glutamate <=> aspartate + glutamate + lysine | cytosol | - | - | -
Metabolism (Formation/Degradation) of AspLysHis | 2 H2O + Aspartyl-Lysyl-Histidine <=> aspartate + histidine + lysine | cytosol | - | - | -
Metabolism (Formation/Degradation) of AspMetAsp | 2 H2O + Aspartyl-Methionyl-Aspartate <=> 2 aspartate + methionine | cytosol | - | - | -
Metabolism (Formation/Degradation) of AspProLys | 2 H2O + Aspartyl-Prolyl-Lysine <=> aspartate + lysine + proline | cytosol | - | - | -
Metabolism (Formation/Degradation) of CysAspPhe | 2 H2O + Cystyl-Aspartyl-Phenylalanine <=> aspartate + cysteine + phenylalanine | cytosol | - | - | -
Metabolism (Formation/Degradation) of HisAsp | H2O + Histidyl-Aspartate <=> aspartate + histidine | cytosol | - | - | -
Metabolism (Formation/Degradation) of IleAsp | H2O + Isolecyl-Aspartate <=> aspartate + isoleucine | cytosol | - | - | -
Metabolism (Formation/Degradation) of LeuAspLys | 2 H2O + Leucyl-Aspartyl-Lysine <=> aspartate + leucine + lysine | cytosol | - | - | -
Metabolism (Formation/Degradation) of PheAsp | H2O + Phenylalanyl-Aspartate <=> aspartate + phenylalanine | cytosol | - | - | -
Metabolism (Formation/Degradation) of PheLeuAsp | 2 H2O + Phenylalanyl-Leucyl-Aspartate <=> aspartate + leucine + phenylalanine | cytosol | - | - | -
Metabolism (Formation/Degradation) of TrpAspAsp | 2 H2O + Tryptophanyl-Aspartyl-Aspartate <=> 2 aspartate + tryptophan | cytosol | - | - | -
Metabolism (Formation/Degradation) of TrpValAsp | 2 H2O + Tryptophanyl-Valyl-Aspartate <=> aspartate + tryptophan + valine | cytosol | - | - | -
Metabolism (Formation/Degradation) of TrpGlyAsp | 2 H2O + Tryptophanyl-Glycyl-Aspartate <=> aspartate + glycine + tryptophan | cytosol | - | - | -
Metabolism (Formation/Degradation) of GlyHisLys | 2 H2O + Glycyl-Histidyl-Lysine <=> glycine + histidine + lysine | cytosol | - | - | -
Metabolism (Formation/Degradation) of GlyLysCys | 2 H2O + Glycyl-Lysyl-Cysteine <=> cysteine + glycine + lysine | cytosol | - | - | -
Metabolism (Formation/Degradation) of CysCys | H2O + Cystyl-Cysteine <=> 2 cysteine | cytosol | - | - | -
Metabolism (Formation/Degradation) of CysGlnMet | 2 H2O + Cystyl-Glutaminyl-Methionine <=> cysteine + glutamine + methionine | cytosol | - | - | -
Metabolism (Formation/Degradation) of CysGluHis | 2 H2O + Cystyl-Glutamyl-Histidine <=> cysteine + glutamate + histidine | cytosol | - | - | -
Metabolism (Formation/Degradation) of CysGluTrp | 2 H2O + Cystyl-Glutamyl-Tryptophan <=> cysteine + glutamate + tryptophan | cytosol | - | - | -
Metabolism (Formation/Degradation) of CysLeuThr | 2 H2O + Cystyl-Leucyl-Threonine <=> cysteine + leucine + threonine | cytosol | - | - | -
Metabolism (Formation/Degradation) of HisCysCys | 2 H2O + Histidyl-Cystyl-Cysteine <=> 2 cysteine + histidine | cytosol | - | - | -
Metabolism (Formation/Degradation) of LysCysHis | 2 H2O + Lysyl-Cysteinyl-Histidine <=> cysteine + histidine + lysine | cytosol | - | - | -
Metabolism (Formation/Degradation) of ProCys | H2O + Prolyl-Cysteine <=> cysteine + proline | cytosol | - | - | -
Metabolism (Formation/Degradation) of TyrCysGly | 2 H2O + Tyrosyl-Cysteinyl-Glycine <=> cysteine + glycine + tyrosine | cytosol | - | - | -
Metabolism (Formation/Degradation) of TyrCysThr | 2 H2O + Tyrosyl-Cysteinyl-Threonine <=> cysteine + threonine + tyrosine | cytosol | - | - | -
Metabolism (Formation/Degradation) of GluThr | H2O + Glutamyl-Threonine <=> glutamate + threonine | cytosol | - | - | -
Metabolism (Formation/Degradation) of GlnProGlu | 2 H2O + Glutaminyl-Prolyl-Glutamate <=> glutamate + glutamine + proline | cytosol | - | - | -
Metabolism (Formation/Degradation) of GlnTrpGlu | 2 H2O + Glutaminyl-Tryptophanyl-Glutamate <=> glutamate + glutamine + tryptophan | cytosol | - | - | -
Metabolism (Formation/Degradation) of GluGlu | H2O + Glutamyl-Glutamate <=> 2 glutamate | cytosol | - | - | -
Metabolism (Formation/Degradation) of GluIleLys | 2 H2O + Glutamyl-Isoleucyl-Lysine <=> glutamate + isoleucine + lysine | cytosol | - | - | -
Metabolism (Formation/Degradation) of GluLeu | H2O + Glutamyl-Leucine <=> glutamate + leucine | cytosol | - | - | -
Metabolism (Formation/Degradation) of GluMet | H2O + Glutamyl-Methionine <=> glutamate + methionine | cytosol | - | - | -
Metabolism (Formation/Degradation) of GluMetHis | 2 H2O + Glutamyl-Methioninyl-Histidine <=> glutamate + histidine + methionine | cytosol | - | - | -
Metabolism (Formation/Degradation) of GluThrLys | 2 H2O + Glutamyl-Threonyl-Lysine <=> glutamate + lysine + threonine | cytosol | - | - | -
Metabolism (Formation/Degradation) of HisGlu | H2O + Histidyl-Glutamate <=> glutamate + histidine | cytosol | - | - | -
Metabolism (Formation/Degradation) of HisGluGln | 2 H2O + Histidyl-Glutamyl-Glutamine <=> glutamate + glutamine + histidine | cytosol | - | - | -
Metabolism (Formation/Degradation) of HisLysGlu | 2 H2O + Histidyl-Lysyl-Glutamate <=> glutamate + histidine + lysine | cytosol | - | - | -
Metabolism (Formation/Degradation) of IleGlnGlu | 2 H2O + Isolecyl-Glutaminyl-Glutamate <=> glutamate + glutamine + isoleucine | cytosol | - | - | -
Metabolism (Formation/Degradation) of LysGluGlu | 2 H2O + Lysyl-Glutamyl-Glutamate <=> 2 glutamate + lysine | cytosol | - | - | -
Metabolism (Formation/Degradation) of ProGluLys | 2 H2O + Prolyl-Glutamatsyl-Lysine <=> glutamate + lysine + proline | cytosol | - | - | -
Metabolism (Formation/Degradation) of SerGlyGlu | 2 H2O + Seryl-Glycyl-Glutamate <=> glutamate + glycine + serine | cytosol | - | - | -
Metabolism (Formation/Degradation) of ThrGlnGlu | 2 H2O + Threonyl-Glutaminyl-Glutamate <=> glutamate + glutamine + threonine | cytosol | - | - | -
Metabolism (Formation/Degradation) of TrpGluGly | 2 H2O + Tryptophanyl-Glutamyl-Glycine <=> glutamate + glycine + tryptophan | cytosol | - | - | -
Metabolism (Formation/Degradation) of TrpGluLeu | 2 H2O + Tryptophanyl-Glutamyl-Leucine <=> glutamate + leucine + tryptophan | cytosol | - | - | -
Metabolism (Formation/Degradation) of TrpGluPro | 2 H2O + Tryptophanyl-Glutamyl-Proline <=> glutamate + proline + tryptophan | cytosol | - | - | -
Metabolism (Formation/Degradation) of TrpGlutyr | 2 H2O + Tryptophanyl-Glutamyl-Tyrosine <=> glutamate + tryptophan + tyrosine | cytosol | - | - | -
Metabolism (Formation/Degradation) of TrpThrGlu | 2 H2O + Tryptophanyl-Threonyl-Glutamate <=> glutamate + threonine + tryptophan | cytosol | - | - | -
Metabolism (Formation/Degradation) of TyrGlu | H2O + Tyrosyl-Glutamate <=> glutamate + tyrosine | cytosol | - | - | -
Metabolism (Formation/Degradation) of GlntyrLeu | 2 H2O + Glutaminyl-Tyrosyl-Leucine <=> glutamine + leucine + tyrosine | cytosol | - | - | -
Metabolism (Formation/Degradation) of GlnHisHis | 2 H2O + Glutaminyl-Histidyl-Histidine <=> glutamine + 2 histidine | cytosol | - | - | -
Metabolism (Formation/Degradation) of GlnHisLys | 2 H2O + Glutaminyl-Histidyl-Lysine <=> glutamine + histidine + lysine | cytosol | - | - | -
Metabolism (Formation/Degradation) of GlnLysLys | 2 H2O + Glutaminyl-Lysyl-Lysine <=> glutamine + 2 lysine | cytosol | - | - | -
Metabolism (Formation/Degradation) of GlnLysTrp | 2 H2O + Glutaminyl-Lysyl-Tryptophan <=> glutamine + lysine + tryptophan | cytosol | - | - | -
Metabolism (Formation/Degradation) of HisMetGln | 2 H2O + Histidyl-Methionyl-Glutamine <=> glutamine + histidine + methionine | cytosol | - | - | -
Metabolism (Formation/Degradation) of LysGlnPhe | 2 H2O + Lysyl-Glutaminyl-Phenylalanine <=> glutamine + lysine + phenylalanine | cytosol | - | - | -
Metabolism (Formation/Degradation) of MetGlntyr | 2 H2O + Methionyl-Glutaminyl-Tyrosine <=> glutamine + methionine + tyrosine | cytosol | - | - | -
Metabolism (Formation/Degradation) of PheGlnPhe | 2 H2O + Phenylalanyl-Glutaminyl-Phenylalanine <=> glutamine + 2 phenylalanine | cytosol | - | - | -
Metabolism (Formation/Degradation) of PhetyrGln | 2 H2O + Phenylalanyl-Tyrosinyl-Glutamine <=> glutamine + phenylalanine + tyrosine | cytosol | - | - | -
Metabolism (Formation/Degradation) of ProGlnPro | 2 H2O + Prolyl-Glutaminyl-Proline <=> glutamine + 2 proline | cytosol | - | - | -
Metabolism (Formation/Degradation) of ProValGln | 2 H2O + Prolyl-Valyl-Glutamine <=> glutamine + proline + valine | cytosol | - | - | -
Metabolism (Formation/Degradation) of ThrGlntyr | 2 H2O + Threonyl-Glutaminyl-Tyrosine <=> glutamine + threonine + tyrosine | cytosol | - | - | -
Metabolism (Formation/Degradation) of TrpGlnGln | 2 H2O + Tryptophanyl-Glutaminyl-Glutamine <=> 2 glutamine + tryptophan | cytosol | - | - | -
Metabolism (Formation/Degradation) of TrptyrGln | 2 H2O + Tryptophanyl-Tyrosyl-Glutamine <=> glutamine + tryptophan + tyrosine | cytosol | - | - | -
Metabolism (Formation/Degradation) of HisTrpHis | 2 H2O + Histidyl-Tryptophanyl-Histidine <=> 2 histidine + tryptophan | cytosol | - | - | -
Metabolism (Formation/Degradation) of GlyValHis | 2 H2O + Glycyl-Valyl-Histidine <=> glycine + histidine + valine | cytosol | - | - | -
Metabolism (Formation/Degradation) of GlyLysPhe | 2 H2O + Glycyl-Lysyl-Phenylalanine <=> glycine + lysine + phenylalanine | cytosol | - | - | -
Metabolism (Formation/Degradation) of GlytyrLys | 2 H2O + Glycyl-Tyrosyl-Lysine <=> glycine + lysine + tyrosine | cytosol | - | - | -
Metabolism (Formation/Degradation) of HisGlyLys | 2 H2O + Histidyl-Lysyl-Lysine <=> glycine + histidine + lysine | cytosol | - | - | -
Metabolism (Formation/Degradation) of TrpGlyVal | 2 H2O + Tryptophanyl-Glycyl-Valine <=> glycine + tryptophan + valine | cytosol | - | - | -
Metabolism (Formation/Degradation) of IleTrptyr | 2 H2O + Isolecyl-Tryptophanyl-Tyrosine <=> isoleucine + tryptophan + tyrosine | cytosol | - | - | -
Metabolism (Formation/Degradation) of HisLysIle | 2 H2O + Histidyl-Lysyl-Isoleucine <=> histidine + isoleucine + lysine | cytosol | - | - | -
Metabolism (Formation/Degradation) of HisHisLys | 2 H2O + Histidyl-Histidyl-Lysine <=> 2 histidine + lysine | cytosol | - | - | -
Metabolism (Formation/Degradation) of HisLysThr | 2 H2O + Histidyl-Lysyl-Threonine <=> histidine + lysine + threonine | cytosol | - | - | -
Metabolism (Formation/Degradation) of HisLysVal | 2 H2O + Histidyl-Lysyl-Valine <=> histidine + lysine + valine | cytosol | - | - | -
Metabolism (Formation/Degradation) of HisMet | H2O + Histidyl-Methionine <=> histidine + methionine | cytosol | - | - | -
Metabolism (Formation/Degradation) of HisProLys | 2 H2O + Histidyl-Prolyl-Lysine <=> histidine + lysine + proline | cytosol | - | - | -
Metabolism (Formation/Degradation) of MetHisLys | 2 H2O + Methionyl-Histidyl-Lysine <=> histidine + lysine + methionine | cytosol | - | - | -
Metabolism (Formation/Degradation) of PheLeuHis | 2 H2O + Phenylalanyl-Leucyl-Histidine <=> histidine + leucine + phenylalanine | cytosol | - | - | -
Metabolism (Formation/Degradation) of ProHis | H2O + Prolyl-Histidine <=> histidine + proline | cytosol | - | - | -
Metabolism (Formation/Degradation) of ProHistyr | 2 H2O + Prolyl-Histidyl-Tyrosine <=> H+ + histidine + proline + tyrosine | cytosol | - | - | -
Metabolism (Formation/Degradation) of SerLysHis | 2 H2O + Seryl-Lysyl-Histidine <=> histidine + lysine + serine | cytosol | - | - | -
Metabolism (Formation/Degradation) of SerTrpHis | 2 H2O + Seryl-Tryptophanyl-Histidine <=> histidine + serine + tryptophan | cytosol | - | - | -
Metabolism (Formation/Degradation) of ThrHisHis | 2 H2O + Threonyl-Histidinyl-Histidine <=> 2 histidine + threonine | cytosol | - | - | -
Metabolism (Formation/Degradation) of TrpHisMet | 2 H2O + Tryptophanyl-Histidyl-Methionine <=> histidine + methionine + tryptophan | cytosol | - | - | -
Metabolism (Formation/Degradation) of MetMetIle | 2 H2O + Methionyl-Methionyl-Isoleucine <=> isoleucine + 2 methionine | cytosol | - | - | -
Metabolism (Formation/Degradation) of IleProLys | 2 H2O + Isolecyl-Prolyl-Lysine <=> isoleucine + lysine + proline | cytosol | - | - | -
Metabolism (Formation/Degradation) of LysPheIle | 2 H2O + Lysyl-Phenylalanyl-Isoleucine <=> isoleucine + lysine + phenylalanine | cytosol | - | - | -
Metabolism (Formation/Degradation) of LystyrIle | 2 H2O + Lysyl-Tyrosyl-Isoleucine <=> isoleucine + lysine + tyrosine | cytosol | - | - | -
Metabolism (Formation/Degradation) of TrpIleLys | 2 H2O + Tryptophanyl-Isoleucyl-Lysine <=> isoleucine + lysine + tryptophan | cytosol | - | - | -
Metabolism (Formation/Degradation) of TrpIleTrp | 2 H2O + Tryptophanyl-Isoleucyl-Tryptophan <=> isoleucine + 2 tryptophan | cytosol | - | - | -
Metabolism (Formation/Degradation) of TrpThrIle | 2 H2O + Tryptophanyl-Threonyl-Isoleucine <=> isoleucine + threonine + tryptophan | cytosol | - | - | -
Metabolism (Formation/Degradation) of PhePheThr | 2 H2O + Phenylalanyl-Phenylalaninyl-Threonine <=> 2 phenylalanine + threonine | cytosol | - | - | -
Metabolism (Formation/Degradation) of LysValPhe | 2 H2O + Lysyl-Valyl-Phenylalanine <=> lysine + phenylalanine + valine | cytosol | - | - | -
Metabolism (Formation/Degradation) of LysLysLys | 2 H2O + Lysyl-Lysyl-Lysine <=> 3 lysine | cytosol | - | - | -
Metabolism (Formation/Degradation) of LysValTrp | 2 H2O + Lysyl-Valyl-Tryptophan <=> lysine + tryptophan + valine | cytosol | - | - | -
Metabolism (Formation/Degradation) of PheLysPro | 2 H2O + Phenylalanyl-Lysyl-Proline <=> lysine + phenylalanine + proline | cytosol | - | - | -
Metabolism (Formation/Degradation) of PheThrLys | 2 H2O + Phenylalanyl-Threonyl-Lysine <=> lysine + phenylalanine + threonine | cytosol | - | - | -
Metabolism (Formation/Degradation) of PhetyrLys | 2 H2O + Phenylalanyl-Tyrosinyl-Lysine <=> lysine + phenylalanine + tyrosine | cytosol | - | - | -
Metabolism (Formation/Degradation) of ProLysPro | 2 H2O + Prolyl-Lysyl-Proline <=> lysine + 2 proline | cytosol | - | - | -
Metabolism (Formation/Degradation) of ProTrpLys | 2 H2O + Prolyl-Tryptophanyl-Lysine <=> lysine + proline + tryptophan | cytosol | - | - | -
Metabolism (Formation/Degradation) of SerPheLys | 2 H2O + Seryl-Phenylalanyl-Lysine <=> lysine + phenylalanine + serine | cytosol | - | - | -
Metabolism (Formation/Degradation) of TrpLys | H2O + Tryptophanyl-Lysine <=> lysine + tryptophan | cytosol | - | - | -
Metabolism (Formation/Degradation) of ValLystyr | 2 H2O + Valyl-Lysyl-Tyrosine <=> lysine + tyrosine + valine | cytosol | - | - | -
Metabolism (Formation/Degradation) of Leutyrtyr | 2 H2O + Leucyl-Tyrosyl-Tyrosine <=> leucine + 2 tyrosine | cytosol | - | - | -
Metabolism (Formation/Degradation) of LeuLeuTrp | 2 H2O + Leucyl-Leucyl-Tryptophan <=> 2 leucine + tryptophan | cytosol | - | - | -
Metabolism (Formation/Degradation) of LeuPro | H2O + Leucyl-Proline <=> leucine + proline | cytosol | - | - | -
Metabolism (Formation/Degradation) of LeuSerTrp | 2 H2O + Leucyl-Seryl-Tryptophan <=> leucine + serine + tryptophan | cytosol | - | - | -
Metabolism (Formation/Degradation) of LeuTrp | H2O + Leucyl-Tryptophan <=> leucine + tryptophan | cytosol | - | - | -
Metabolism (Formation/Degradation) of LeuVal | H2O + Leucyl-Valine <=> leucine + valine | cytosol | - | - | -
Metabolism (Formation/Degradation) of PheLeu | H2O + Phenylalanyl-Leucine <=> leucine + phenylalanine | cytosol | - | - | -
Metabolism (Formation/Degradation) of PheTrpLeu | 2 H2O + Phenylalanyl-Tryptophanyl-Leucine <=> leucine + phenylalanine + tryptophan | cytosol | - | - | -
Metabolism (Formation/Degradation) of TrpLeuVal | 2 H2O + Tryptophanyl-Leucyl-Valine <=> leucine + tryptophan + valine | cytosol | - | - | -
Metabolism (Formation/Degradation) of TrpProLeu | 2 H2O + Tryptophanyl-Prolyl-Leucine <=> leucine + proline + tryptophan | cytosol | - | - | -
Metabolism (Formation/Degradation) of ValLeuPhe | 2 H2O + Valyl-Leucyl-Phenylalanine <=> leucine + phenylalanine + valine | cytosol | - | - | -
Metabolism (Formation/Degradation) of MetTrpPhe | 2 H2O + Methionyl-Tryptophanyl-Phenylalanine <=> methionine + phenylalanine + tryptophan | cytosol | - | - | -
Metabolism (Formation/Degradation) of ThrtyrMet | 2 H2O + Threonyl-Tyrosyl-Methionine <=> methionine + threonine + tyrosine | cytosol | - | - | -
Metabolism (Formation/Degradation) of TrpMetVal | 2 H2O + Tryptophanyl-Methionyl-Valine <=> methionine + tryptophan + valine | cytosol | - | - | -
Metabolism (Formation/Degradation) of TyrValMet | 2 H2O + Tyrosyl-Valyl-Methionine <=> methionine + tyrosine + valine | cytosol | - | - | -
Metabolism (Formation/Degradation) of Phetyr | H2O + Phenylalanyl-Tyrosine <=> phenylalanine + tyrosine | cytosol | - | - | -
Metabolism (Formation/Degradation) of PhePhe | H2O + Phenylalanyl-Phenylalanine <=> 2 phenylalanine | cytosol | - | - | -
Metabolism (Formation/Degradation) of PheSerTrp | 2 H2O + Phenylalanyl-Seryl-Tryptophan <=> phenylalanine + serine + tryptophan | cytosol | - | - | -
Metabolism (Formation/Degradation) of ProPhe | H2O + Prolyl-Phenylalanine <=> phenylalanine + proline | cytosol | - | - | -
Metabolism (Formation/Degradation) of TrpPhe | H2O + Tryptophanyl-Phenylalanine <=> phenylalanine + tryptophan | cytosol | - | - | -
Metabolism (Formation/Degradation) of TyrPhetyr | 2 H2O + Tyrosyl-Phenylalanyl-Tyrosine <=> phenylalanine + 2 tyrosine | cytosol | - | - | -
Metabolism (Formation/Degradation) of TyrTrpPhe | 2 H2O + Tyrosyl-Tryptophanyl-Phenylalanine <=> phenylalanine + tryptophan + tyrosine | cytosol | - | - | -
Metabolism (Formation/Degradation) of ValTrpPhe | 2 H2O + Valyl-Tryptophanyl-Phenylalanine <=> phenylalanine + tryptophan + valine | cytosol | - | - | -
Metabolism (Formation/Degradation) of ProTrpThr | 2 H2O + Prolyl-Tryptophanyl-Threonine <=> proline + threonine + tryptophan | cytosol | - | - | -
Metabolism (Formation/Degradation) of ProProPro | 2 H2O + Prolyl-Prolyl-Proline <=> 3 proline | cytosol | - | - | -
Metabolism (Formation/Degradation) of TrpProVal | 2 H2O + Tryptophanyl-Prolyl-Valine <=> proline + tryptophan + valine | cytosol | - | - | -
Metabolism (Formation/Degradation) of ValProTrp | 2 H2O + Valyl-Prolyl-Tryptophan <=> proline + tryptophan + valine | cytosol | - | - | -
Metabolism (Formation/Degradation) of TrpGlyLeu | tryptophan + Glycylleucine <=> H2O + Tryptophanyl-Glycyl-Leucine | cytosol | - | - | -
Metabolism (Formation/Degradation) of TrpGlyPhe | tryptophan + Glycyl-Phenylalanine <=> H2O + Tryptophanyl-Glycyl-Phenylalanine | cytosol | - | - | -
Metabolism (Formation/Degradation) of TrpProGly | tryptophan + L-Prolinylglycine <=> H+ + H2O + Tryptophanyl-Prolyl-Glycine | cytosol | - | - | -
Metabolism (Formation/Degradation) of TrpSertyr | 2 H2O + Tryptophanyl-Seryl-Tyrosine <=> serine + tryptophan + tyrosine | cytosol | - | - | -
Metabolism (Formation/Degradation) of TrpThrtyr | 2 H2O + Tryptophanyl-Threonyl-Tyrosine <=> threonine + tryptophan + tyrosine | cytosol | - | - | -
Metabolism (Formation/Degradation) of TyrThr | H2O + Tyrosyl-Threonine <=> threonine + tyrosine | cytosol | - | - | -
Metabolism (Formation/Degradation) of Trptyrtyr | 2 H2O + Tryptophanyl-Tyrosyl-Tyrosine <=> tryptophan + 2 tyrosine | cytosol | - | - | -
Metabolism (Formation/Degradation) of ValTrpVal | 2 H2O + Valyl-Tryptophanyl-Valine <=> tryptophan + 2 valine | cytosol | - | - | -
Metabolism (Formation/Degradation) of ValVal | H2O + Valyl-Valine <=> 2 valine | cytosol | - | - | -
Metabolism (Formation/Degradation) of Tyrtyr | H2O + Tyrosyl-Tyrosine <=> 2 tyrosine | cytosol | - | - | -